Cofactor and Prosthetic Group Biosynthesis in an organism or community that the file does not name
Subsystem of iEcun (maureencarey/paradigm), a genome-scale metabolic model of an organism or community that the file does not name. It holds 38 reactions and 9 genes.
The model file names no subsystems; reactions are grouped by the subsystem or pathway that their identifiers have in BiGG, VMH, KEGG or MetaCyc, so a group may be only a fragment of its pathway.

1. Erythrose 4-phosphate dehydrogenase, EC 1.2.1.72
   D-Erythrose 4-phosphate + H2O + Nicotinamide adenine dinucleotide => 4-Phospho-D-erythronate + 2 H+ + Nicotinamide adenine dinucleotide - reduced  (cytoplasm)
   Rhea 12057, 12058; KEGG R01825; MetaNetX MNXR97842

2. Glutamyl-tRNA synthetase, EC 6.1.1.24, 6.1.1.17
   ATP + L-Glutamate + TRNA (Glu) => AMP + L-Glutamyl-tRNA(Glu) + Diphosphate  (cytoplasm)
   KEGG R05578; MetaNetX MNXR100295

3. Glutathione oxidoreductase, EC 1.8.1.7
   Oxidized glutathione + H+ + Nicotinamide adenine dinucleotide phosphate - reduced => 2 Reduced glutathione + Nicotinamide adenine dinucleotide phosphate  (cytoplasm)
   Rhea 11743, 11742; KEGG R00115; MetaNetX MNXR100098

4. Formaldehyde glutathione ligase (spontaneous), EC 4.4.1.22
   Formaldehyde + Reduced glutathione => Hydroxymethylglutathione  (cytoplasm)
   Genes: AEWR_080840
   Rhea 22488, 22489; KEGG R06982; MetaNetX MNXR99239

5. Molybdopterin synthase sulfurylase
   ATP + H+ + MoaD Protein with carboxylate => MoaD Protein with bound AMP + Diphosphate  (cytoplasm)
   MetaNetX MNXR101736

6. MoaD sulfuration (nadh, assumed)
   IscS with bound sulfur + MoaD Protein with bound AMP + Nicotinamide adenine dinucleotide - reduced => AMP + IscS sulfur acceptor protein + MoaD Protein with thiocarboxylate + Nicotinamide adenine dinucleotide  (cytoplasm)
   MetaNetX MNXR101682

7. ISC Cysteine desulfuration
   L-Cysteine + IscS sulfur acceptor protein => L-Alanine + IscS with bound sulfur  (cytoplasm)
   MetaNetX MNXR100790

8. 8-amino-7-oxononanoate synthase, EC 2.3.1.47
   L-Alanine + Pimeloyl-[acyl-carrier protein] => 8-Amino-7-oxononanoate + Acyl carrier protein + CO2  (cytoplasm)
   KEGG R10124; MetaNetX MNXR95855

9. 8-amino-7-oxononanoate synthase, EC 2.3.1.47
   L-Alanine + H+ + Pimeloyl-CoA => 8-Amino-7-oxononanoate + CO2 + Coenzyme A  (cytoplasm)
   Rhea 20714, 20713; KEGG R03210; MetaNetX MNXR95854

10. Alanine transaminase
   L-Alanine + Pyridoxal 5'-phosphate => Pyridoxamine 5'-phosphate + Pyruvate  (cytoplasm)
   Rhea 30025, 30024; MetaNetX MNXR95699

11. 1-deoxy-D-xylulose 5-phosphate synthase, EC 2.2.1.7
   Glyceraldehyde 3-phosphate + H+ + Pyruvate => CO2 + 1-deoxy-D-xylulose 5-phosphate  (cytoplasm)
   Genes: AEWR_111900
   Rhea 12606, 12607; KEGG R05636; MetaNetX MNXR97831

12. Thiazole phosphate synthesis
   ATP + L-Cysteine + 1-deoxy-D-xylulose 5-phosphate + L-Tyrosine => 4-Hydroxy-benzyl alcohol + 4-Methyl-5-(2-phosphoethyl)-thiazole + L-Alanine + AMP + CO2 + H2O + H+ + Diphosphate  (cytoplasm)
   MetaNetX MNXR104858

13. Thiazole phosphate synthesis
   ATP + Dehydroglycine + 1-deoxy-D-xylulose 5-phosphate + H+ + IscS with bound sulfur + Nicotinamide adenine dinucleotide phosphate - reduced => 4-Methyl-5-(2-phosphoethyl)-thiazole + AMP + CO2 + 2 H2O + IscS sulfur acceptor protein + Nicotinamide adenine dinucleotide phosphate + Diphosphate  (cytoplasm)
   MetaNetX MNXR104861

14. ISC [2Fe-2S] Synthesis
   Flavin adenine dinucleotide reduced + 2 Fe2+ + 2 IscS with bound sulfur + IscU scaffold protein => Flavin adenine dinucleotide oxidized + 6 H+ + 2 IscS sulfur acceptor protein + IscU with bound [2Fe-2S] cluster  (cytoplasm)
   MetaNetX MNXR100767

15. ISC [2Fe-2S] Synthesis II
   Flavin adenine dinucleotide reduced + 2 Fe2+ + 2 IscS with bound sulfur + IscU with bound [2Fe-2S] cluster => Flavin adenine dinucleotide oxidized + 6 H+ + 2 IscS sulfur acceptor protein + IscU with two bound [2Fe-2S] clusters  (cytoplasm)
   MetaNetX MNXR100768

16. ISC [4Fe-4S] Reduction
   Flavin adenine dinucleotide reduced + 2 H+ + IscU with two bound [2Fe-2S] clusters => Flavin adenine dinucleotide oxidized + IscU with bound [4Fe-4S] cluster  (cytoplasm)
   MetaNetX MNXR100770

17. ISC [4Fe-4S] Transfer
   4 H+ + IscU with bound [4Fe-4S] cluster => [4Fe-4S] iron-sulfur cluster + IscU scaffold protein  (cytoplasm)
   MetaNetX MNXR100771

18. ISC [2Fe-2S] regeneration
   [2Fe-1S] desulfurated iron-sulfur cluster + IscS with bound sulfur + IscU scaffold protein => 4 H+ + IscS sulfur acceptor protein + IscU with bound [2Fe-2S] cluster  (cytoplasm)
   MetaNetX MNXR100766

19. ISC [2Fe-2S] Transfer
   4 H+ + IscU with bound [2Fe-2S] cluster => [2Fe-2S] iron-sulfur cluster + IscU scaffold protein  (cytoplasm)
   MetaNetX MNXR100769

20. NAD kinase, EC 2.7.1.23
   ATP + Nicotinamide adenine dinucleotide => ADP + H+ + Nicotinamide adenine dinucleotide phosphate  (cytoplasm)
   Rhea 18629, 18630; KEGG R00104; MetaNetX MNXR101882

21. Pantothenate synthase, EC 6.3.2.1
   Beta-Alanine + ATP + (R)-Pantoate => AMP + H+ + (R)-Pantothenate + Diphosphate  (cytoplasm)
   Rhea 10915, 10914; KEGG R02473; MetaNetX MNXR102345

22. Flavin reductase, EC 1.5.1.30, 1.5.1.41
   H+ + Nicotinamide adenine dinucleotide phosphate - reduced + Riboflavin C17H20N4O6 => Nicotinamide adenine dinucleotide phosphate + Reduced riboflavin  (cytoplasm)
   Rhea 19377, 19380; KEGG R05707; MetaNetX MNXR99601

23. FMN reductase, EC 1.5.1.38, 1.5.1.39, 1.5.1.-
   FMN + H+ + Nicotinamide adenine dinucleotide phosphate - reduced => Reduced FMN + Nicotinamide adenine dinucleotide phosphate  (cytoplasm)
   Rhea 21626, 50758; KEGG R05706; MetaNetX MNXR99597

24. Isopentenyl-diphosphate D-isomerase, EC 5.3.3.2
   Isopentenyl diphosphate => Dimethylallyl diphosphate  (cytoplasm)
   Rhea 23287, 23285; KEGG R01123; MetaNetX MNXR100796

25. Dimethylallyltranstransferase, EC 2.5.1.1
   Dimethylallyl diphosphate + Isopentenyl diphosphate => Geranyl diphosphate + Diphosphate  (cytoplasm)
   Rhea 22409, 22410; KEGG R01658; MetaNetX MNXR97512

26. Geranyltranstransferase, EC 2.5.1.10
   Geranyl diphosphate + Isopentenyl diphosphate => Farnesyl diphosphate + Diphosphate  (cytoplasm)
   Rhea 19362, 19364; KEGG R02003; MetaNetX MNXR99634

27. Undecaprenyl diphosphate synthase, EC 2.5.1.31
   Farnesyl diphosphate + 8 Isopentenyl diphosphate => 8 Diphosphate + Undecaprenyl diphosphate  (cytoplasm)
   MetaNetX MNXR105043

28. D-alanine transaminase
   D-Alanine + Pyridoxal 5'-phosphate => Pyridoxamine 5'-phosphate + Pyruvate  (cytoplasm)
   Rhea 28562, 28565; KEGG R01147; MetaNetX MNXR95697

29. Dihydrofolate reductase, EC 1.5.1.3
   7,8-Dihydrofolate + H+ + Nicotinamide adenine dinucleotide phosphate - reduced => Nicotinamide adenine dinucleotide phosphate + 5,6,7,8-Tetrahydrofolate  (cytoplasm)
   Rhea 15009, 15012; KEGG R00939; MetaNetX MNXR97401

30. FAD reductase, EC 1.5.1.30, 1.5.1.45
   Flavin adenine dinucleotide oxidized + H+ + Nicotinamide adenine dinucleotide phosphate - reduced => Flavin adenine dinucleotide reduced + Nicotinamide adenine dinucleotide phosphate  (cytoplasm)
   Rhea 30151, 30154; KEGG R09520; MetaNetX MNXR99216

31. Gamma-glutamylcysteine synthetase, EC 6.3.2.2
   ATP + L-Cysteine + L-Glutamate => ADP + Gamma-L-Glutamyl-L-cysteine + H+ + Phosphate  (cytoplasm)
   Rhea 13287, 13285; KEGG R00894; MetaNetX MNXR100074

32. S-adenosylmethione:2-demthylmenaquinole methyltransferase (menaquinone 8), EC 2.1.1.163
   2-Demethylmenaquinol 8 + S-Adenosyl-L-methionine => S-Adenosyl-L-homocysteine + H+ + Menaquinol 8  (cytoplasm)
   Rhea 30064, 30065; MetaNetX MNXR95819

33. Dihydroneopterin triphosphate pyrophosphatase, EC 3.6.1.67
   2-Amino-4-hydroxy-6-(erythro-1,2,3-trihydroxypropyl)dihydropteridine triphosphate + H2O => Dihydroneopterin monophosphate + H+ + Diphosphate  (cytoplasm)
   Rhea 25304, 25305; KEGG R04638; MetaNetX MNXR97680

34. Dihydroneopterin monophosphate dephosphorylase, EC 3.6.1.-
   Dihydroneopterin monophosphate + H2O => Dihydroneopterin + Phosphate  (cytoplasm)
   Rhea 25306, 25309; KEGG R04621; MetaNetX MNXR126238

35. NAD diphosphatase, EC 3.6.1.22, 3.6.1.9
   H2O + Nicotinamide adenine dinucleotide => AMP + 2 H+ + NMN  (cytoplasm)
   Rhea 11802, 11800; KEGG R00103; MetaNetX MNXR101861

36. Thiamin pyrophosphatase, EC 3.6.1.-, 3.6.1.15
   H2O + Thiamine diphosphate => H+ + Phosphate + Thiamin monophosphate  (cytoplasm)
   Genes: AEWR_011040 or AEWR_040940 or AEWR_070060 or AEWR_071160 or AEWR_100050
   Rhea 27998, 28000; KEGG R00615; MetaNetX MNXR104756

37. Molybdopterin adenylyltransferase, EC 2.7.7.75
   ATP + H+ + Molybdopterin => Adenylated molybdopterin + Diphosphate  (cytoplasm)
   Genes: AEWR_070200
   Rhea 31332, 31334; KEGG R09726; MetaNetX MNXR101730

38. Dephospho-CoA kinase, EC 2.7.1.24
   ATP + Dephospho-CoA => ADP + Coenzyme A + H+  (cytoplasm)
   Genes: AEWR_110240
   Rhea 18247, 18248; KEGG R00130; MetaNetX MNXR97762

Genes: AEWR_111900, AEWR_011040, AEWR_040940, AEWR_070060, AEWR_071160, AEWR_100050, AEWR_070200, AEWR_080840, AEWR_110240